Cardiolipin Biosynthesis CL(20:2(11Z,14Z)/14:0/20:4(5Z,8Z,11Z,14Z)/14:0) (SMP0228958)

Organism: Homo sapiens
Category: Metabolite Pathway / Metabolic

Reactions among these elements
1. Dihydroxyacetone phosphate + NADH => Glycerol 3-phosphate + NAD; enzyme: Glycerol-3-phosphate dehydrogenase [NAD(+)], cytoplasmic (GPD1)
2. Eicosadienoyl-CoA + Glycerol 3-phosphate => Coenzyme A + LysoPA(20:2(11Z,14Z)/0:0); enzyme: Glycerol-3-phosphate acyltransferase (GPAM)

Proteins
Glycerol-3-phosphate dehydrogenase [NAD(+)], cytoplasmic (GPD1, P21695); 1-Acyl-sn-glycerol-3-phosphate acyltransferase epsilon (AGPAT5, Q9NUQ2); Phosphatidate cytidylyltransferase 2 (CDS2, O95674); CDP-diacylglycerol--glycerol-3-phosphate 3-phosphatidyltransferase, mitochondrial (PGS1, Q32NB8); Phosphatidylglycerophosphatase and protein-tyrosine phosphatase 1 (PTPMT1, Q8WUK0); Cardiolipin synthase (CRLS1, Q9UJA2); Glycerol-3-phosphate acyltransferase

Genes in the diagram
GPAM

Metabolites
Coenzyme A; Cytidine monophosphate; Cytidine triphosphate; Dihydroxyacetone phosphate; Eicosadienoyl-CoA; Glycerol 3-phosphate; Hydrogen Ion; LysoPA(20:2(11Z,14Z)/0:0); NAD; NADH; PA(20:2(11Z,14Z)/14:0); PG(16:0/16:0); Phosphate; Pyrophosphate; Tetradecanoyl-CoA ; Water

Summary
Cardiolipin (CL) is an important component of the inner mitochondrial membrane where it constitutes about 20% of the total lipid composition. It is essential for the optimal function of numerous enzymes that are involved in mitochondrial energy metabolism (Wikipedia). Cardiolipin biosynthesis occurs mainly in the mitochondria, but there also exists an alternative synthesis route for CDP-diacylglycerol that takes place in the endoplasmic reticulum. This second route may supplement this pathway. All membrane-localized enzymes are coloured dark green in the image. First, dihydroxyacetone phosphate (or glycerone phosphate) from glycolysis is used by the cytosolic enzyme glycerol-3-phosphate dehydrogenase [NAD(+)] to synthesize sn-glycerol 3-phosphate. Second, the mitochondrial outer membrane enzyme glycerol-3-phosphate acyltransferase esterifies an acyl-group to the sn-1 position of sn-glycerol 3-phosphate to form 1-acyl-sn-glycerol 3-phosphate (lysophosphatidic acid or LPA). Third, the enzyme 1-acyl-sn-glycerol-3-phosphate acyltransferase converts LPA into phosphatidic acid (PA or 1,2-diacyl-sn-glycerol 3-phosphate) by esterifying an acyl-group to the sn-2 position of the glycerol backbone. PA is then transferred to the inner mitochondrial membrane to continue cardiolipin synthesis. Fourth, magnesium-dependent phosphatidate cytidylyltransferase catalyzes the conversion of PA into CDP-diacylglycerol. Fifth, CDP-diacylglycerol--glycerol-3-phosphate 3-phosphatidyltransferase synthesizes phosphatidylglycerophosphate (PGP). Sixth, phosphatidylglycerophosphatase and protein-tyrosine phosphatase dephosphorylates PGP to form phosphatidylglycerol (PG). Last, cardiolipin synthase catalyzes the synthesis of cardiolipin by transferring a phosphatidyl group from a second CDP-diacylglycerol to PG. It requires a divalent metal cation cofactor.

References
PMID 16678169, PMID 21173190, PMID 22409430, PMID 18238778, PMID 16460752, PMID 24549054, PMID 7772607, PMID 14702039, PMID 17974005